One subsystem of Bacteroides sp. 4_3_47FAA (cgj-tang/MAMBO_MCMC_run), a genome-scale metabolic model of Bacteroides sp.: 20 reactions and 3 genes.
The model file names no subsystems; reactions are grouped by the subsystem or pathway that their identifiers have in BiGG, VMH, KEGG or MetaCyc, so a group may be only a fragment of its pathway.

1. Peptidoglycan subunit synthesis
   Peptidoglycan polymer (n-1 subunits) + H+ + Undecaprenyl-diphospho-N-acetylmuramoyl-(N-acetylglucosamine)-L-ala-D-glu-meso-2,6-diaminopimeloyl-D-ala-D-ala => Peptidoglycan polymer (n subunits) + CO2 + Undecaprenyl diphosphate  (cytosol)

2. Polyglycerol-phosphate alpha-glucosyltransferase
   Prenol-45n teichoic acid + 45 UDPglucose <=> 45 H+ + Prenol-45n teichoic acid-glucose substituted + 45 UDP  (cytosol)
   Genes: 0000000.0.peg.915

3. Myristoyl-lipoteichoic acid synthesis n=24 linked glucose substituted
   Myristoyllipoteichoic acid (n=24), linked, unsubstituted + 24 UDPglucose <=> 24 H+ + Myristoyllipoteichoic acid (n=24), linked, glucose substituted + 24 UDP  (cytosol)
   Genes: 0000000.0.peg.915

4. Palmitoyl-lipoteichoic acid synthesis n=24 linked glucose substituted
   Palmitoyllipoteichoic acid (n=24), linked, unsubstituted + 24 UDPglucose <=> 24 H+ + Palmitoyllipoteichoic acid (n=24), linked, glucose substituted + 24 UDP  (cytosol)
   Genes: 0000000.0.peg.915

5. Stearoyl-lipoteichoic acsd synthesis n=24 linked glucose substituted
   Stearoyllipoteichoic acid (n=24), linked, unsubstituted + 24 UDPglucose <=> 24 H+ + Stearoyllipoteichoic acid (n=24), linked, glucose substituted + 24 UDP  (cytosol)
   Genes: 0000000.0.peg.915

6. Anteisopentadecanoyl-lipoteichoic acid synthesis n=24 linked glucose substituted
   Anteisopentadecanoyllipoteichoic acid (n=24), linked, unsubstituted + 24 UDPglucose <=> Anteisopentadecanoyllipoteichoic acid (n=24), linked, glucose substituted + 24 H+ + 24 UDP  (cytosol)
   Genes: 0000000.0.peg.915

7. Anteisoheptadecanoyl-lipoteichoic acid synthesis n=24 linked glucose substituted
   Anteisoheptadecanoyllipoteichoic acid (n=24), linked, unsubstituted + 24 UDPglucose <=> Anteisoheptadecanoyllipoteichoic acid (n=24), linked, glucose substituted + 24 H+ + 24 UDP  (cytosol)
   Genes: 0000000.0.peg.915

8. Isotetradecanoyl-lipoteichoic acid synthesis n=24 linked glucose substituted
   Isotetradecanoyllipoteichoic acid (n=24), linked, unsubstituted + 24 UDPglucose <=> 24 H+ + Isotetradecanoyllipoteichoic acid (n=24), linked, glucose substituted + 24 UDP  (cytosol)
   Genes: 0000000.0.peg.915

9. Isopentadecanoyl-lipoteichoic acid synthesis n=24 linked glucose substituted
   Isopentadecanoyllipoteichoic acid (n=24), linked, unsubstituted + 24 UDPglucose <=> 24 H+ + Isopentadecanoyllipoteichoic acid (n=24), linked, glucose substituted + 24 UDP  (cytosol)
   Genes: 0000000.0.peg.915

10. Isohexadecanoyl-lipoteichoic acid synthesis n=24 linked glucose substituted
   Isohexadecanoyllipoteichoic acid (n=24), linked, unsubstituted + 24 UDPglucose <=> 24 H+ + Isohexadecanoyllipoteichoic acid (n=24), linked, glucose substituted + 24 UDP  (cytosol)
   Genes: 0000000.0.peg.915

11. Isoheptadecanoyl-lipoteichoic acid synthesis n=24 linked glucose substituted
   Isoheptadecanoyllipoteichoic acid (n=24), linked, unsubstituted + 24 UDPglucose <=> 24 H+ + Isoheptadecanoyllipoteichoic acid (n=24), linked, glucose substituted + 24 UDP  (cytosol)
   Genes: 0000000.0.peg.915

12. myristoyl-lipoteichoic acid synthesis (n=24), linked, N-acetylglucosamine substituted, EC 2.7.8.-
   Myristoyllipoteichoic acid (n=24), linked, unsubstituted + 24 UDP-N-acetyl-alpha-D-glucosamine(2-) <=> 24 H+ + Myristoyllipoteichoic acid (n=24), linked, N-acetyl-D-glucosamine + 24 UDP  (cytosol)
   Genes: 0000000.0.peg.1827 or 0000000.0.peg.866

13. palmitoyl-lipoteichoic acid synthesis (n=24), linked, N-acetylglucosamine substituted, EC 2.7.8.-
   Palmitoyllipoteichoic acid (n=24), linked, unsubstituted + 24 UDP-N-acetyl-alpha-D-glucosamine(2-) <=> 24 H+ + Palmitoyllipoteichoic acid (n=24), linked, N-acetyl-D-glucosamine + 24 UDP  (cytosol)
   Genes: 0000000.0.peg.1827 or 0000000.0.peg.866

14. stearoyl-lipoteichoic acid synthesis (n=24), linked, N-acetylglucosamine substituted, EC 2.7.8.-
   Stearoyllipoteichoic acid (n=24), linked, unsubstituted + 24 UDP-N-acetyl-alpha-D-glucosamine(2-) <=> 24 H+ + Stearoyllipoteichoic acid (n=24), linked, N-acetyl-D-glucosamine + 24 UDP  (cytosol)
   Genes: 0000000.0.peg.1827 or 0000000.0.peg.866

15. anteisopentadecanoyl-lipoteichoic acid synthesis (n=24), linked, N-acetylglucosamine substituted, EC 2.7.8.-
   Anteisopentadecanoyllipoteichoic acid (n=24), linked, unsubstituted + 24 UDP-N-acetyl-alpha-D-glucosamine(2-) <=> Anteisopentadecanoyllipoteichoic acid (n=24), linked, N-acetyl-D-glucosamine + 24 H+ + 24 UDP  (cytosol)
   Genes: 0000000.0.peg.1827 or 0000000.0.peg.866

16. anteisoheptadecanoyl-lipoteichoic acid synthesis (n=24), linked, N-acetylglucosamine substituted, EC 2.7.8.-
   Anteisoheptadecanoyllipoteichoic acid (n=24), linked, unsubstituted + 24 UDP-N-acetyl-alpha-D-glucosamine(2-) <=> Anteisoheptadecanoyllipoteichoic acid (n=24), linked, N-acetyl-D-glucosamine + 24 H+ + 24 UDP  (cytosol)
   Genes: 0000000.0.peg.1827 or 0000000.0.peg.866

17. isotetradecanoyl-lipoteichoic acid synthesis (n=24), linked, N-acetylglucosamine substituted, EC 2.7.8.-
   Isotetradecanoyllipoteichoic acid (n=24), linked, unsubstituted + 24 UDP-N-acetyl-alpha-D-glucosamine(2-) <=> 24 H+ + Isotetradecanoyllipoteichoic acid (n=24), linked, N-acetyl-D-glucosamine + 24 UDP  (cytosol)
   Genes: 0000000.0.peg.1827 or 0000000.0.peg.866

18. isopentadecanoyl-lipoteichoic acid synthesis (n=24), linked, N-acetylglucosamine substituted, EC 2.7.8.-
   Isopentadecanoyllipoteichoic acid (n=24), linked, unsubstituted + 24 UDP-N-acetyl-alpha-D-glucosamine(2-) <=> 24 H+ + Isopentadecanoyllipoteichoic acid (n=24), linked, N-acetyl-D-glucosamine + 24 UDP  (cytosol)
   Genes: 0000000.0.peg.1827 or 0000000.0.peg.866

19. isohexadecanoyl-lipoteichoic acid synthesis (n=24), linked, N-acetylglucosamine substituted, EC 2.7.8.-
   Isohexadecanoyllipoteichoic acid (n=24), linked, unsubstituted + 24 UDP-N-acetyl-alpha-D-glucosamine(2-) <=> 24 H+ + Isohexadecanoyllipoteichoic acid (n=24), linked, N-acetyl-D-glucosamine + 24 UDP  (cytosol)
   Genes: 0000000.0.peg.1827 or 0000000.0.peg.866

20. isoheptadecanoyl-lipoteichoic acid synthesis (n=24), linked, N-acetylglucosamine substituted, EC 2.7.8.-
   Isoheptadecanoyllipoteichoic acid (n=24), linked, unsubstituted + 24 UDP-N-acetyl-alpha-D-glucosamine(2-) <=> 24 H+ + Isoheptadecanoyllipoteichoic acid (n=24), linked, N-acetyl-D-glucosamine + 24 UDP  (cytosol)
   Genes: 0000000.0.peg.1827 or 0000000.0.peg.866

Subsystem: Cell wall biosynthesis